Organism: Bos taurus
Category: Metabolic
Propagated by homology from PW020439

Description
A triglyceride (TG, triacylglycerol, TAG, or triacylglyceride) is an ester derived from glycerol and three fatty acids. Triglycerides are the main constituents of body fat in humans and other animals, as well as vegetable fat. They are also present in the blood to enable the bidirectional transference of adipose fat and blood glucose from the liver, and are a major component of human skin oils. (Wikipedia) De novo biosynthesis of triglycerides is also known as the phosphatidic acid pathway, and it is mainly associated with the liver and adipose tissue. All membrane-localized enzymes are coloured dark green in the image. First, dihydroxyacetone phosphate (or glycerone phosphate) from glycolysis is used by the cytosolic enzyme glycerol-3-phosphate dehydrogenase [NAD(+)] to synthesize sn-glycerol 3-phosphate. Second, the mitochondrial outer membrane enzyme glycerol-3-phosphate acyltransferase esterifies an acyl-group to the sn-1 position of sn-glycerol 3-phosphate to form 1-acyl-sn-glycerol 3-phosphate (lysophosphatidic acid or LPA). The next three steps are localized to the endoplasmic reticulum membrane. The enzyme 1-acyl-sn-glycerol-3-phosphate acyltransferase converts LPA into phosphatidic acid (1,2-diacyl-sn-glycerol 3-phosphate) by esterifying an acyl-group to the sn-2 position of the glycerol backbone. Next, magnesium-dependent phosphatidate phosphatase catalyzes the conversion of phosphatidic acid into diacylglycerol. Last, the enzyme diacylglycerol O-acyltransferase synthesizes triacylglycerol from diacylglycerol and a fatty acyl-CoA.

Reactions among these elements
1. Dihydroxyacetone phosphate + NADH => Glycerol 3-phosphate + NAD; enzyme: Glycerol-3-phosphate dehydrogenase [NAD(+)], cytoplasmic (GPD1)
2. Docosanoyl-CoA + Glycerol 3-phosphate => Coenzyme A + LysoPA(22:0/0:0); enzyme: Glycerol-3-phosphate acyltransferase (GNPAT)
3. LysoPA(22:0/0:0) + Stearoyl-CoA => Coenzyme A + PA(22:0/18:0); enzyme: 1-Acyl-sn-glycerol-3-phosphate acyltransferase (AGPAT1)
4. PA(22:0/18:0) + Water => DG(22:0/18:0/0:0) + Phosphate; enzyme: Phosphatidate phosphatase
5. DG(22:0/18:0/0:0) + Clupanodonoyl-CoA => TG(22:0/18:0/22:5(7Z,10Z,13Z,16Z,19Z)) + Coenzyme A; enzyme: Diacylglycerol O-acyltransferase

Proteins
Glycerol-3-phosphate dehydrogenase [NAD(+)], cytoplasmic (GPD1, Q5EA88)

Metabolites
Clupanodonoyl-CoA; Coenzyme A; DG(22:0/18:0/0:0); Dihydroxyacetone phosphate; Docosanoyl-CoA; Glycerol 3-phosphate; Hydrogen Ion; LysoPA(22:0/0:0); NAD; NADH; PA(22:0/18:0); Phosphate; Stearoyl-CoA; TG(22:0/18:0/22:5(7Z,10Z,13Z,16Z,19Z)); Water

Pathway: De Novo Triacylglycerol Biosynthesis TG(22:0/18:0/22:5(7Z,10Z,13Z,16Z,19Z)) (PW154804)